Cardiolipin Biosynthesis CL(i-13:0/i-24:0/i-20:0/18:2(9Z,11Z)) (SMP0060758, PW061708)

Organism: Homo sapiens
Category: Disease

Description:
Cardiolipin (CL) is an important component of the inner mitochondrial membrane where it constitutes about 20% of the total lipid composition. It is essential for the optimal function of numerous enzymes that are involved in mitochondrial energy metabolism. (Wikipedia) Cardiolipin biosynthesis occurs mainly in the mitochondria, but there also exists an alternative synthesis route for CDP-diacylglycerol that takes place in the endoplasmic reticulum. This second route may supplement this pathway. All membrane-localized enzymes are coloured dark green in the image. First, dihydroxyacetone phosphate (or glycerone phosphate) from glycolysis is used by the cytosolic enzyme glycerol-3-phosphate dehydrogenase [NAD(+)] to synthesize sn-glycerol 3-phosphate. Second, the mitochondrial outer membrane enzyme glycerol-3-phosphate acyltransferase esterifies an acyl-group to the sn-1 position of sn-glycerol 3-phosphate to form 1-acyl-sn-glycerol 3-phosphate (lysophosphatidic acid or LPA). Third, the enzyme 1-acyl-sn-glycerol-3-phosphate acyltransferase converts LPA into phosphatidic acid (PA or 1,2-diacyl-sn-glycerol 3-phosphate) by esterifying an acyl-group to the sn-2 position of the glycerol backbone. PA is then transferred to the inner mitochondrial membrane to continue cardiolipin synthesis. Fourth, magnesium-dependent phosphatidate cytidylyltransferase catalyzes the conversion of PA into CDP-diacylglycerol. Fifth, CDP-diacylglycerol--glycerol-3-phosphate 3-phosphatidyltransferase synthesizes phosphatidylglycerophosphate (PGP). Sixth, phosphatidylglycerophosphatase and protein-tyrosine phosphatase dephosphorylates PGP to form phosphatidylglycerol (PG). Last, cardiolipin synthase catalyzes the synthesis of cardiolipin by transferring a phosphatidyl group from a second CDP-diacylglycerol to PG. It requires a divalent metal cation cofactor. Newly synthesized cardiolipins undergo remodeling, a process carried out by the enzyme tafazzin. A mutated tafazzin gene disrupts this post-synthetic remodeling and causes Barth syndrome (BTHS), an X-linked human disease (PMID: 16973164). BTHS patients seem to lack acyl specificity and consequently, many potential cardiolipin species can exist (PMID: 16226238).

Proteins:
Phosphatidate cytidylyltransferase 2 (CDS2, O95674); Cardiolipin synthase (CRLS1, Q9UJA2); CDP-diacylglycerol--glycerol-3-phosphate 3-phosphatidyltransferase, mitochondrial (PGS1, Q32NB8); Glycerol-3-phosphate acyltransferase 1, mitochondrial (GPAM, Q9HCL2); Glycerol-3-phosphate dehydrogenase [NAD(+)], cytoplasmic (GPD1, P21695); Phosphatidylglycerophosphatase and protein-tyrosine phosphatase 1 (PTPMT1, Q8WUK0); 1-acyl-sn-glycerol-3-phosphate acyltransferase epsilon (AGPAT5, Q9NUQ2)

Metabolites:
CDP-DG(i-13:0/i-24:0); CDP-DG(i-20:0/18:2(9Z,11Z)); CL(i-13:0/i-24:0/i-20:0/18:2(9Z,11Z)); Coenzyme A; Cytidine monophosphate; Cytidine triphosphate; Dihydroxyacetone phosphate; Glycerol 3-phosphate; Hydrogen Ion; Isotetracosanoyl-CoA; Isotridecanoyl-CoA; LPA(i-13:0/0:0); NAD; NADH; PA(i-13:0/i-24:0); PG(i-13:0/i-24:0); PGP(i-13:0/i-24:0); Phosphate; Pyrophosphate; Water

Reactions and transport:
1. NADH + Dihydroxyacetone phosphate + Hydrogen Ion => NAD + Glycerol 3-phosphate; catalysed by Glycerol-3-phosphate dehydrogenase [NAD(+)], cytoplasmic (GPD1)
2. Isotridecanoyl-CoA + Glycerol 3-phosphate => Coenzyme A + LPA(i-13:0/0:0); catalysed by Glycerol-3-phosphate acyltransferase 1, mitochondrial (GPAM)
3. Isotetracosanoyl-CoA + LPA(i-13:0/0:0) => Coenzyme A + PA(i-13:0/i-24:0); catalysed by 1-acyl-sn-glycerol-3-phosphate acyltransferase epsilon (AGPAT5)
4. Cytidine triphosphate + PA(i-13:0/i-24:0) => CDP-DG(i-13:0/i-24:0) + Pyrophosphate; catalysed by Phosphatidate cytidylyltransferase 2 (CDS2); EC 2.7.7.41
5. CDP-DG(i-13:0/i-24:0) + Glycerol 3-phosphate => Cytidine monophosphate + PGP(i-13:0/i-24:0); catalysed by CDP-diacylglycerol--glycerol-3-phosphate 3-phosphatidyltransferase, mitochondrial (PGS1); EC 2.7.8.5
6. Water + PGP(i-13:0/i-24:0) => PG(i-13:0/i-24:0) + Phosphate; catalysed by Phosphatidylglycerophosphatase and protein-tyrosine phosphatase 1 (PTPMT1)
7. CDP-DG(i-20:0/18:2(9Z,11Z)) + PG(i-13:0/i-24:0) => Cytidine monophosphate + CL(i-13:0/i-24:0/i-20:0/18:2(9Z,11Z)); catalysed by Cardiolipin synthase (CRLS1)

Linked pathways:
Glycolysis via Dihydroxyacetone phosphate

References:
PMID 16678169, PMID 21173190, PMID 22409430, PMID 18238778, PMID 16460752, PMID 24549054, PMID 7772607, PMID 14702039, PMID 17974005